# Atrazine degradation - Dactylosporangium vinaceum NRRL B-16293
KEGG pathway dmat00791
Organism: Dactylosporangium vinaceum NRRL B-16293 (Prokaryotes > Bacteria > Actinomycetota > Dactylosporangium)
Projected from a reference pathway through KEGG orthologs, so not all of it need apply to this organism.
Class: Metabolism > Xenobiotics biodegradation and metabolism

Reactions
Urea => CO2. Urea + H2O <=> CO2 + 2 Ammonia (R00131, EC 3.5.1.5). Catalysed by urease subunit alpha: Dmats_06415; urease subunit beta: Dmats_06410; urease subunit gamma: Dmats_06405.
Urea-1-carboxylate => CO2. Urea-1-carboxylate + H2O <=> 2 CO2 + 2 Ammonia (R00005, EC 3.5.1.54). Catalysed by allophanate hydrolase: atzF (Dmats_21885).
Urea => HCO3-. Urea + 2 H2O <=> HCO3- + 2 Ammonia (R13420, EC 3.5.1.5). Catalysed by urease subunit alpha: Dmats_06415; urease subunit beta: Dmats_06410; urease subunit gamma: Dmats_06405.
Biuret => Urea-1-carboxylate. Biuret + H2O <=> Urea-1-carboxylate + Ammonia (R05563, EC 3.5.1.84). Catalysed by biuret amidohydrolase: Dmats_11400.
